Lipopolysaccharide biosynthesis in Clostridioides difficile R20291
Subsystem of 645463.57 (emmamglass/PATHGENN), a genome-scale metabolic model of Clostridioides difficile R20291. It holds 4 reactions and 4 genes.
The model file names no subsystems; reactions are grouped by the subsystem or pathway that their identifiers have in BiGG, VMH, KEGG or MetaCyc, so a group may be only a fragment of its pathway.
The model names genes by KEGG entries, such as era:ERE_05920. These are probably homologs, not this organism's own genes.

1. 3-Deoxy-Manno-Octulosonate-8-Phosphatase (rxn32076_c), EC 3.1.3.45
   3-Deoxy-D-manno-octulosonate8-phosphate + H2O → Phosphate + KDO  (cytosol)
   Genes: era:ERE_05920

2. CTP:3-deoxy-D-manno-octulosonate cytidylyltransferase (rxn02405_c), EC 2.7.7.38
   CTP + KDO → CMP-KDO + PPi + H+  (cytosol)
   Genes: cmed:FE773_05215

3. Udp-2,3-Bis(3-Hydroxytetradecanoyl)Glucosamine:2,3-Bis-(3-Hydroxytetradecanoyl)-Alpha-D-Glucosaminyl-1-Phosphate 2,3-Bis(3-Hydroxytetradecanoyl)-Glucosaminyltransferase (rxn03159_c), EC 2.4.1.182
   UDP-2,3-bis(3-hydroxytetradecanoyl)glucosamine + Lipid X ⇌ Lipid A disaccharide + UDP  (cytosol)
   Genes: bacc:BRDCF_p905

4. Endotoxin Synthesis (myristoyl transferase) (rxn06848_c), EC 2.3.1.-
   kdo2-lipid a + ACP ⇌ Lauroyl-KDO2-lipid IV(A) + Myristoyl-ACP  (cytosol)
   Genes: btrh:F543_17070